# De Novo Triacylglycerol Biosynthesis TG(20:0/8:0/i-24:0) (SMP0101970, PW103010)

Organism: Mus musculus
Category: Metabolite Pathway / Metabolic
Propagated by homology from SMP0033924

## Description
A triglyceride (TG, triacylglycerol, TAG, or triacylglyceride) is an ester derived from glycerol and three fatty acids. Triglycerides are the main constituents of body fat in humans and other animals, as well as vegetable fat. They are also present in the blood to enable the bidirectional transference of adipose fat and blood glucose from the liver, and are a major component of human skin oils (Wikipedia). De novo biosynthesis of triglycerides is also known as the phosphatidic acid pathway, and it is mainly associated with the liver and adipose tissue. All membrane-localized enzymes are coloured dark green in the image. First, dihydroxyacetone phosphate (or glycerone phosphate) from glycolysis is used by the cytosolic enzyme glycerol-3-phosphate dehydrogenase [NAD(+)] to synthesize sn-glycerol 3-phosphate. Second, the mitochondrial outer membrane enzyme glycerol-3-phosphate acyltransferase esterifies an acyl-group to the sn-1 position of sn-glycerol 3-phosphate to form 1-acyl-sn-glycerol 3-phosphate (lysophosphatidic acid or LPA). The next three steps are localized to the endoplasmic reticulum membrane. The enzyme 1-acyl-sn-glycerol-3-phosphate acyltransferase converts LPA into phosphatidic acid (1,2-diacyl-sn-glycerol 3-phosphate) by esterifying an acyl-group to the sn-2 position of the glycerol backbone. Next, magnesium-dependent phosphatidate phosphatase catalyzes the conversion of phosphatidic acid into diacylglycerol. Last, the enzyme diacylglycerol O-acyltransferase synthesizes triacylglycerol from diacylglycerol and a fatty acyl-CoA.

## Reactions and transport
1. NADH + Dihydroxyacetone phosphate + Hydrogen Ion => NAD + Glycerol 3-phosphate; catalysed by Glycerol-3-phosphate dehydrogenase [NAD(+)], cytoplasmic (Gpd1)
2. Eicosanoyl-CoA + Glycerol 3-phosphate => Coenzyme A + LPA(20:0/0:0); catalysed by Glycerol-3-phosphate acyltransferase 1, mitochondrial (Gpam)
3. Transport: LPA(20:0/0:0) [Mitochondrial Outer Membrane] => LPA(20:0/0:0) [Endoplasmic Reticulum Membrane]
4. LPA(20:0/0:0) + Octanoyl-CoA => Coenzyme A + PA(20:0/8:0); catalysed by 1-acyl-sn-glycerol-3-phosphate acyltransferase beta (Agpat2)
5. Water + PA(20:0/8:0) => DG(20:0/8:0/0:0) + Phosphate; catalysed by Phosphatidate phosphatase LPIN1 (Lpin1)
6. Isotetracosanoyl-CoA + DG(20:0/8:0/0:0) => Coenzyme A + TG(20:0/8:0/i-24:0); catalysed by Diacylglycerol O-acyltransferase 1 (Dgat1)

## Linked pathways
Glycolysis via Dihydroxyacetone phosphate

## Proteins
Diacylglycerol O-acyltransferase 1 (Dgat1, Q9Z2A7); Glycerol-3-phosphate acyltransferase 1, mitochondrial (Gpam, Q61586); Phosphatidate phosphatase LPIN1 (Lpin1, Q91ZP3); 1-acyl-sn-glycerol-3-phosphate acyltransferase beta (Agpat2, Q8K3K7); Glycerol-3-phosphate dehydrogenase [NAD(+)], cytoplasmic (Gpd1, P13707)

## Metabolites
Coenzyme A; DG(20:0/8:0/0:0); Dihydroxyacetone phosphate; Eicosanoyl-CoA; Glycerol 3-phosphate; Hydrogen Ion; Isotetracosanoyl-CoA; LPA(20:0/0:0); NAD; NADH; Octanoyl-CoA; PA(20:0/8:0); Phosphate; TG(20:0/8:0/i-24:0); Water

## References
PMID 8944226, PMID 3027100, PMID 3755721, PMID 3015943, PMID 11792863, PMID 11138012, PMID 16141072